De Novo Triacylglycerol Biosynthesis TG(18:1(9Z)/18:1(9Z)/22:4(7Z,10Z,13Z,16Z)) (SMP0075142, PW076158)

Organism: Bos taurus
Category: Metabolic

Summary:
A triglyceride (TG, triacylglycerol, TAG, or triacylglyceride) is an ester derived from glycerol and three fatty acids. Triglycerides are the main constituents of body fat in humans and other animals, as well as vegetable fat. They are also present in the blood to enable the bidirectional transference of adipose fat and blood glucose from the liver, and are a major component of human skin oils (Wikipedia). De novo biosynthesis of triglycerides is also known as the phosphatidic acid pathway, and it is mainly associated with the liver and adipose tissue. All membrane-localized enzymes are coloured dark green in the image. First, dihydroxyacetone phosphate (or glycerone phosphate) from glycolysis is used by the cytosolic enzyme glycerol-3-phosphate dehydrogenase [NAD(+)] to synthesize sn-glycerol 3-phosphate. Second, the mitochondrial outer membrane enzyme glycerol-3-phosphate acyltransferase esterifies an acyl-group to the sn-1 position of sn-glycerol 3-phosphate to form 1-acyl-sn-glycerol 3-phosphate (lysophosphatidic acid or LPA). The next three steps are localized to the endoplasmic reticulum membrane. The enzyme 1-acyl-sn-glycerol-3-phosphate acyltransferase converts LPA into phosphatidic acid (1,2-diacyl-sn-glycerol 3-phosphate) by esterifying an acyl-group to the sn-2 position of the glycerol backbone. Next, magnesium-dependent phosphatidate phosphatase catalyzes the conversion of phosphatidic acid into diacylglycerol. Last, the enzyme diacylglycerol O-acyltransferase synthesizes triacylglycerol from diacylglycerol and a fatty acyl-CoA.

Steps:
1. NADH + Dihydroxyacetone phosphate + Hydrogen Ion => NAD + Glycerol 3-phosphate; enzyme: Glycerol-3-phosphate dehydrogenase [NAD(+)], cytoplasmic (GPD1)
2. Oleoyl-CoA + Glycerol 3-phosphate => Coenzyme A + LPA(18:1(9Z)/0:0); enzyme: Dihydroxyacetone phosphate acyltransferase (GNPAT)
3. Transport: LPA(18:1(9Z)/0:0) [Mitochondrial Outer Membrane] => LPA(18:1(9Z)/0:0) [Endoplasmic Reticulum Membrane]
4. LPA(18:1(9Z)/0:0) + Oleoyl-CoA => Coenzyme A + PA(18:1(9Z)/18:1(9Z)); enzyme: 1-acyl-sn-glycerol-3-phosphate acyltransferase alpha (AGPAT1)
5. Water + PA(18:1(9Z)/18:1(9Z)) => DG(18:1(9Z)/18:1(9Z)/0:0) + Phosphate; enzyme: Lipin 1 (LPIN1)
6. DG(18:1(9Z)/18:1(9Z)/0:0) + Adrenoyl-CoA => Coenzyme A + TG(18:1(9Z)/18:1(9Z)/22:4(7Z,10Z,13Z,16Z))[iso3]; enzyme: Diacylglycerol O-acyltransferase 1 (DGAT1)

Linked pathways:
Glycolysis via Dihydroxyacetone phosphate

Proteins:
Glycerol-3-phosphate dehydrogenase [NAD(+)], cytoplasmic (GPD1, Q5EA88); Dihydroxyacetone phosphate acyltransferase (GNPAT, A4IF87); Lipin 1 (LPIN1, E1BPE8); Diacylglycerol O-acyltransferase 1 (DGAT1, Q8MK44); 1-acyl-sn-glycerol-3-phosphate acyltransferase alpha (AGPAT1, Q95JH2)

Metabolites:
Adrenoyl-CoA; Coenzyme A; DG(18:1(9Z)/18:1(9Z)/0:0); Dihydroxyacetone phosphate; Glycerol 3-phosphate; Hydrogen Ion; LPA(18:1(9Z)/0:0); NAD; NADH; Oleoyl-CoA; PA(18:1(9Z)/18:1(9Z)); Phosphate; TG(18:1(9Z)/18:1(9Z)/22:4(7Z,10Z,13Z,16Z))[iso3]; Water